Streptomycin biosynthesis in an organism or community that the file does not name
Subsystem of model_delbrueckii (saranicolesousa/S4WC), a genome-scale metabolic model of an organism or community that the file does not name. It holds 3 reactions and 3 genes.
The model file names no subsystems; reactions are grouped by the subsystem or pathway that their identifiers have in BiGG, VMH, KEGG or MetaCyc, so a group may be only a fragment of its pathway.

1. 1D-myo-inositol-3-phosphate lyase (isomerizing) (5.5.1.4) (UF02243_C)
   alpha-D-glucose 6-phosphate(2-) → 1D-myo-inositol 1-phosphate  (cytosol)
   Genes: CCE91247

2. 1D-myo-inositol-3-phosphate lyase (isomerizing) (5.5.1.4) (UF02244_C)
   alpha-D-glucose 6-phosphate(2-) → 1D-myo-inositol 3-phosphate  (cytosol)
   Genes: CCE91247

3. 1D-myo-inositol 3-phosphate phosphohydrolase (3.1.3.25) (UF01630_C)
   H2O + 1D-myo-inositol 3-phosphate → myo-Inositol + phosphate  (cytosol)
   Genes: CCE93372 or CCE92831